A KEGG organism pathway
Organism: Brucella sp. 09RB8471 (Prokaryotes > Bacteria > Alphaproteobacteria > Brucella)
The steps and any description are KEGG's general ones. This genome's genes are matched to them by orthology.

Reaction sequence 1
Step 1: D-Fructose 6-phosphate => D-Glucosamine 6-phosphate. L-Glutamine + D-Fructose 6-phosphate <=> L-Glutamate + D-Glucosamine 6-phosphate (R00768, EC 2.6.1.16). Catalysed by glutamine---fructose-6-phosphate transaminase (isomerizing): BKD03_02005, BKD03_03820.
Step 2: D-Glucosamine 6-phosphate <=> alpha-D-Glucosamine 1-phosphate. alpha-D-Glucosamine 1-phosphate <=> D-Glucosamine 6-phosphate (R02060, EC 5.4.2.10). Catalysed by phosphoglucosamine mutase: BKD03_13365.
Step 3: alpha-D-Glucosamine 1-phosphate => N-Acetyl-alpha-D-glucosamine 1-phosphate. Acetyl-CoA + alpha-D-Glucosamine 1-phosphate <=> CoA + N-Acetyl-alpha-D-glucosamine 1-phosphate (R05332, EC 2.3.1.157). Catalysed by bifunctional UDP-N-acetylglucosamine pyrophosphorylase / glucosamine-1-phosphate N-acetyltransferase: BKD03_03815.
Step 4: N-Acetyl-alpha-D-glucosamine 1-phosphate => UDP-N-acetyl-alpha-D-glucosamine. UTP + N-Acetyl-alpha-D-glucosamine 1-phosphate <=> Diphosphate + UDP-N-acetyl-alpha-D-glucosamine (R00416, EC 2.7.7.23). Catalysed by bifunctional UDP-N-acetylglucosamine pyrophosphorylase / glucosamine-1-phosphate N-acetyltransferase: BKD03_03815.
Step 5: UDP-N-acetyl-alpha-D-glucosamine => UDP-N-acetyl-3-(1-carboxyvinyl)-D-glucosamine. Phosphoenolpyruvate + UDP-N-acetyl-alpha-D-glucosamine <=> UDP-N-acetyl-3-(1-carboxyvinyl)-D-glucosamine + Orthophosphate (R00660, EC 2.5.1.7). Catalysed by UDP-N-acetylglucosamine 1-carboxyvinyltransferase: BKD03_09575.
Step 6: UDP-N-acetyl-3-(1-carboxyvinyl)-D-glucosamine => UDP-N-acetylmuramate. UDP-N-acetylmuramate + NAD+ <=> UDP-N-acetyl-3-(1-carboxyvinyl)-D-glucosamine + NADH + H+ (R03191, EC 1.3.1.98). Catalysed by UDP-N-acetylmuramate dehydrogenase: BKD03_14775. Alternatively: UDP-N-acetylmuramate + NADP+ <=> UDP-N-acetyl-3-(1-carboxyvinyl)-D-glucosamine + NADPH + H+ (R03192, EC 1.3.1.98). Catalysed by UDP-N-acetylmuramate dehydrogenase: BKD03_14775.

Reaction sequence 2
Step 1: alpha-D-Glucose => alpha-D-Glucose 6-phosphate. ATP + alpha-D-Glucose <=> ADP + alpha-D-Glucose 6-phosphate (R01786, EC 2.7.1.2). Catalysed by glucokinase: BKD03_05845.
Step 2: alpha-D-Glucose 6-phosphate <=> D-Glucose 1-phosphate. D-Glucose 1-phosphate <=> alpha-D-Glucose 6-phosphate (R00959, EC 5.4.2.2). Catalysed by phosphoglucomutase: BKD03_10560.
Step 3: D-Glucose 1-phosphate <=> UDP-glucose. UTP + D-Glucose 1-phosphate <=> Diphosphate + UDP-glucose (R00289, EC 2.7.7.9). Catalysed by UTP--glucose-1-phosphate uridylyltransferase: BKD03_01140.

Reaction sequence 3
Step 1: UDP-glucose => UDP-glucuronate. UDP-glucose + H2O + 2 NAD+ <=> UDP-glucuronate + 2 NADH + 2 H+ (R00286, EC 1.1.1.22). Catalysed by UDPglucose 6-dehydrogenase: BKD03_03970.
Step 2: UDP-glucuronate => UDP-D-xylose. UDP-glucuronate <=> UDP-D-xylose + CO2 (R01384, EC 4.1.1.35). Catalysed by UDP-glucuronate decarboxylase: BKD03_03955.
Step 3: UDP-D-xylose <=> UDP-L-arabinose. UDP-L-arabinose <=> UDP-D-xylose (R01473, EC 5.1.3.5). Catalysed by UDP-arabinose 4-epimerase: BKD03_03960.

Reaction sequence 4
Step 1: D-Fructose 6-phosphate <=> D-Mannose 6-phosphate. D-Mannose 6-phosphate <=> D-Fructose 6-phosphate (R00772, EC 5.3.1.8). Catalysed by mannose-1-phosphate guanylyltransferase / mannose-6-phosphate isomerase: BKD03_02540.
Step 2: D-Mannose 6-phosphate <=> D-Mannose 1-phosphate (R01818, EC 5.4.2.8). Catalysed by phosphomannomutase: BKD03_02545.
Step 3: D-Mannose 1-phosphate <=> GDP-mannose. GTP + D-Mannose 1-phosphate <=> Diphosphate + GDP-mannose (R00885, EC 2.7.7.13). Catalysed by mannose-1-phosphate guanylyltransferase / mannose-6-phosphate isomerase: BKD03_02540.

Reaction sequence 5 (genes listed for only part of it)
Step 1: 1,6-Anhydro-N-acetyl-beta-muramate => N-Acetylmuramic acid 6-phosphate. ATP + 1,6-Anhydro-N-acetyl-beta-muramate + H2O <=> ADP + N-Acetylmuramic acid 6-phosphate (R12755, EC 2.7.1.170). Catalysed by anhydro-N-acetylmuramic acid kinase: BKD03_06335.
Step 2: N-Acetylmuramic acid 6-phosphate => N-Acetylmuramate. Reaction R11785. No gene is listed for this step.
Step 3: N-Acetylmuramate => N-Acetylmuramic acid alpha-1-phosphate. N-Acetylmuramate + ATP <=> N-Acetylmuramic acid alpha-1-phosphate + ADP (R11024, EC 2.7.1.221). Catalysed by N-acetylmuramate 1-kinase: BKD03_11285.
Step 4: N-Acetylmuramic acid alpha-1-phosphate => UDP-N-acetylmuramate. N-Acetylmuramic acid alpha-1-phosphate + UTP <=> UDP-N-acetylmuramate + Diphosphate (R11025, EC 2.7.7.99). Catalysed by N-acetyl-alpha-D-muramate 1-phosphate uridylyltransferase: BKD03_11280.

Further reactions
  UDP-glucose <=> UDP-alpha-D-galactose (R00291, EC 5.1.3.2). Catalysed by UDP-glucose 4-epimerase: BKD03_17120.
  N-Acetyl-D-mannosamine => N-Acetyl-D-mannosamine 6-phosphate. ATP + N-Acetyl-D-mannosamine <=> ADP + N-Acetyl-D-mannosamine 6-phosphate (R02705, EC 2.7.1.60). Catalysed by N-acetylmannosamine-6-phosphate 2-epimerase / N-acetylmannosamine kinase: BKD03_02805.
  N-Acetyl-D-mannosamine 6-phosphate <=> N-Acetyl-D-glucosamine 6-phosphate. N-Acetyl-D-glucosamine 6-phosphate <=> N-Acetyl-D-mannosamine 6-phosphate (R02087, EC 5.1.3.9). Catalysed by N-acetylmannosamine-6-phosphate 2-epimerase / N-acetylmannosamine kinase: BKD03_02805.
  N-Acetyl-D-glucosamine 6-phosphate => D-Glucosamine 6-phosphate. N-Acetyl-D-glucosamine 6-phosphate + H2O <=> D-Glucosamine 6-phosphate + Acetate (R02059, EC 3.5.1.25). Catalysed by N-acetylglucosamine-6-phosphate deacetylase: BKD03_02010.
  N-Acetyl-D-glucosamine => N-Acetyl-alpha-D-glucosamine 1-phosphate. N-Acetyl-D-glucosamine + ATP <=> N-Acetyl-alpha-D-glucosamine 1-phosphate + ADP (R08968, EC 2.7.1.162, 2.7.1.-). Catalysed by N-acetylmuramate 1-kinase: BKD03_11285.
  D-Glucosamine => D-Glucosamine 6-phosphate. ATP + D-Glucosamine <=> ADP + D-Glucosamine 6-phosphate (R01961, EC 2.7.1.8). Catalysed by glucosamine kinase: BKD03_00370, BKD03_04190.
  Chitobiose => N-Acetyl-D-glucosamine. Chitobiose + H2O <=> 2 N-Acetyl-D-glucosamine (R00022, EC 3.2.1.52). Catalysed by beta-N-acetylhexosaminidase: BKD03_06555.
  alpha-D-Glucose 6-phosphate <=> beta-D-Fructose 6-phosphate (R02740, EC 5.3.1.9). Catalysed by glucose-6-phosphate isomerase: BKD03_09350.
  alpha-D-Glucose 6-phosphate <=> D-Fructose 6-phosphate (R13199, EC 5.3.1.9). Catalysed by glucose-6-phosphate isomerase: BKD03_09350.
  D-Glucose 1-phosphate <=> CDP-glucose. CTP + D-Glucose 1-phosphate <=> Diphosphate + CDP-glucose (R00956, EC 2.7.7.33). Catalysed by glucose-1-phosphate cytidylyltransferase: BKD03_02955.
  D-Mannose => D-Mannose 6-phosphate. Protein N(pi)-phospho-L-histidine + D-Mannose <=> Protein histidine + D-Mannose 6-phosphate (R02630, EC 2.7.1.191). Catalysed by mannose PTS system EIIA component: BKD03_11315.
  D-Fructose => D-Fructose 6-phosphate. ATP + D-Fructose <=> ADP + D-Fructose 6-phosphate (R00760, EC 2.7.1.4). Catalysed by fructokinase: BKD03_10270.

The pathway described above: Amino sugar and nucleotide sugar metabolism - Brucella sp. 09RB8471
KEGG pathway brj00520
Class: Metabolism > Glycan biosynthesis and metabolism

Modules complete in this genome
  UDP-Glc biosynthesis, Glc => UDP-Glc (M00549)
  UDP-GlcNAc biosynthesis, prokaryotes, Fru-6P => UDP-GlcNAc (M00909)
  UDP-MurNAc biosynthesis, Fru-6P => UDP-MurNAc (M00995)
  UDP-Xyl/L-Ara biosynthesis, UDP-Glc => UDP-Xyl => UDP-L-Ala (M00997)
  GDP-Man biosynthesis, Fru-6P => GDP-Man (M01000)
